Phosphatidylcholine Biosynthesis PC(20:3(5Z,8Z,11Z)/20:2(11Z,14Z)) (SMP0014664, PW015535)

Organism: Homo sapiens
Category: Metabolite Pathway / Metabolic

Steps:
1. PS(20:3(5Z,8Z,11Z)/20:2(11Z,14Z)) => PE(20:3(5Z,8Z,11Z)/20:2(11Z,14Z)) + Carbon dioxide; catalysed by Phosphatidylserine decarboxylase proenzyme (PISD)
2. PE(20:3(5Z,8Z,11Z)/20:2(11Z,14Z)) + S-Adenosylmethionine => S-Adenosylhomocysteine + PE-NMe(20:3(5Z,8Z,11Z)/20:2(11Z,14Z)); catalysed by Phosphatidylethanolamine N-methyltransferase (PEMT)
3. PE-NMe(20:3(5Z,8Z,11Z)/20:2(11Z,14Z)) + S-Adenosylmethionine => S-Adenosylhomocysteine + PE-NMe2(20:3(5Z,8Z,11Z)/20:2(11Z,14Z)); catalysed by Phosphatidylethanolamine N-methyltransferase (PEMT); EC 2.1.1.71
4. PE-NMe2(20:3(5Z,8Z,11Z)/20:2(11Z,14Z)) + S-Adenosylmethionine => S-Adenosylhomocysteine + PC(20:3(5Z,8Z,11Z)/20:2(11Z,14Z)); catalysed by Phosphatidylethanolamine N-methyltransferase (PEMT); EC 2.1.1.71
5. Ethanolamine + Adenosine triphosphate => Adenosine diphosphate + Hydrogen Ion + O-Phosphoethanolamine; catalysed by Choline kinase alpha (CHKA); EC 2.7.1.82
6. Cytidine triphosphate + O-Phosphoethanolamine => CDP-Ethanolamine + Pyrophosphate; catalysed by Ethanolamine-phosphate cytidylyltransferase (PCYT2); EC 2.7.7.14
7. CDP-Ethanolamine + DG(20:3(5Z,8Z,11Z)/20:2(11Z,14Z)/0:0) => Cytidine monophosphate + PE(20:3(5Z,8Z,11Z)/20:2(11Z,14Z)); catalysed by Choline/ethanolaminephosphotransferase 1 (CEPT1)
8. Choline + Adenosine triphosphate => Adenosine diphosphate + Phosphorylcholine; catalysed by Choline kinase alpha (CHKA)
9. Cytidine triphosphate + Phosphorylcholine => CDP-Choline + Pyrophosphate; catalysed by Choline-phosphate cytidylyltransferase A (PCYT1A); EC 2.7.7.15
10. CDP-Choline + DG(20:3(5Z,8Z,11Z)/20:2(11Z,14Z)/0:0) => Cytidine monophosphate + PC(20:3(5Z,8Z,11Z)/20:2(11Z,14Z)) + Hydrogen Ion; catalysed by Choline/ethanolaminephosphotransferase 1 (CEPT1)

Proteins:
Phosphatidylethanolamine N-methyltransferase (PEMT, Q9UBM1); Phosphatidylserine decarboxylase proenzyme (PISD, Q9UG56); Ethanolamine-phosphate cytidylyltransferase (PCYT2, Q99447); Choline/ethanolaminephosphotransferase 1 (CEPT1, Q9Y6K0); Choline kinase alpha (CHKA, P35790); Choline-phosphate cytidylyltransferase A (PCYT1A, P49585)

Metabolites:
Adenosine diphosphate; Adenosine triphosphate; CDP-Choline; CDP-Ethanolamine; Carbon dioxide; Choline; Cytidine monophosphate; Cytidine triphosphate; DG(20:3(5Z,8Z,11Z)/20:2(11Z,14Z)/0:0); Ethanolamine; Hydrogen Ion; O-Phosphoethanolamine; PC(20:3(5Z,8Z,11Z)/20:2(11Z,14Z)); PE(20:3(5Z,8Z,11Z)/20:2(11Z,14Z)); PE-NMe(20:3(5Z,8Z,11Z)/20:2(11Z,14Z)); PE-NMe2(20:3(5Z,8Z,11Z)/20:2(11Z,14Z)); PS(20:3(5Z,8Z,11Z)/20:2(11Z,14Z)); Phosphorylcholine; Pyrophosphate; S-Adenosylhomocysteine; S-Adenosylmethionine

Description:
Phosphatidylcholines (PC) are a class of phospholipids that incorporate a phosphocholine headgroup into a diacylglycerol backbone. They are the most abundant phospholipid in eukaryotic cell membranes and has both structural and signalling roles. In eukaryotes, there exist two phosphatidylcholine biosynthesis pathways: the Kennedy pathway and the methylation pathway. The Kennedy pathway begins with the direct phosphorylation of free choline into phosphocholine followed by conversion into CDP-choline and subsequently phosphatidylcholine. It is the major synthesis route in animals. The methylation pathway involves the 3 successive methylations of phosphatidylethanolamine to form phosphatidylcholine. The first reaction of the Kennedy pathway involves the cytosol-localized enzyme choline/ethanolamine kinase catalyzing the conversion of choline into phosphocholine. Second, choline-phosphate cytidylyltransferase, localized to the endoplasmic reticulum membrane, catalyzes the conversion of phosphocholine to CDP-choline. Last, choline/ethanolaminephosphotransferase catalyzes phosphatidylcholine biosynthesis from CDP-choline. It requires either magnesium or manganese ions as cofactors. A parallel Kennedy pathway forms phosphatidylethanolamine from ethanolamine - the only difference being a different enzyme, ethanolamine-phosphate cytidylyltransferase, catalyzing the second step. Phosphatidylethanolamine is also synthesized from phosphatidylserine in the mitochondrial membrane by phosphatidylserine decarboxylase. Phosphatidylethanolamine funnels into the methylation pathway in which phosphatidylethanolamine N-methyltransferase (PEMT) then catalyzes three sequential N-methylation steps to convert phosphatidylethanolamine to phosphatidylcholine. PEMT uses S-adenosyl-L-methionine as a methyl donor.

References:
PMID 19915674, PMID 22791820, PMID 10893425, PMID 24387990, PMID 24387991, PMID 7918629, PMID 9083101, PMID 14702039